One subsystem of Path2Models BMID000000142574, a genome-scale metabolic model of Alistipes finegoldii (strain DSM 17242 / JCM 16770 / AHN 2437 / CCUG 46020 / CIP 107999): 24 reactions and 10 genes.
The model assigns no subsystems; reactions are grouped by the KEGG pathway of their KEGG reaction, so a group may be only a fragment of its pathway. Arrows are two-way because the pipeline did not curate directions.

1. R03898, EC 4.2.1.35
   H2O + citraconate(2-) ⇌ D-erythro-3-methylmalate(2-)  (intracellular)
   Genes: Alfi_1451 or Alfi_1452
   KEGG R03898

2. (2R,3S)-3-methylmalate:NAD+ oxidoreductase, EC 1.1.1.85, 1.1.1.n5
   NADH(2-) + CO(2) + 2-oxobutanoate ⇌ D-erythro-3-methylmalate(2-) + NAD(+)  (intracellular)
   Genes: Alfi_1454
   KEGG R00994

3. 3-Isopropylmalate:NAD+ oxidoreductase, EC 1.1.1.85
   H(+) + NADH(2-) + (2S)-2-isopropyl-3-oxosuccinate(2-) ⇌ NAD(+) + (2R,3S)-3-isopropylmalate(2-)  (intracellular)
   Genes: Alfi_1454
   KEGG R04426

4. 3-Isopropylmalate hydro-lyase, EC 4.2.1.33
   (2R,3S)-3-isopropylmalate(2-) ⇌ 2-isopropylmaleate(2-) + H2O  (intracellular)
   Genes: Alfi_1451 or Alfi_1452
   KEGG R04001

5. 2-Isopropylmalate hydro-lyase, EC 4.2.1.33
   (2S)-2-isopropylmalate(2-) ⇌ 2-isopropylmaleate(2-) + H2O  (intracellular)
   Genes: Alfi_1451 or Alfi_1452
   KEGG R03968

6. L-leucine:NAD+ oxidoreductase (deaminating), EC 1.4.1.9
   H(+) + NADH(2-) + NH4(+) + 4-methyl-2-oxopentanoate ⇌ L-leucine zwitterion + H2O + NAD(+)  (intracellular)
   Genes: Alfi_1490
   KEGG R01088

7. L-Leucine:2-oxoglutarate aminotransferase, EC 2.6.1.42, 2.6.1.6, 2.6.1.67
   4-methyl-2-oxopentanoate + L-glutamate ⇌ L-leucine zwitterion + 2-oxoglutarate  (intracellular)
   Genes: Alfi_1490
   KEGG R01090

8. L-Valine:2-oxoglutarate aminotransferase, EC 2.6.1.42, 2.6.1.6
   3-methyl-2-oxobutanoate + L-glutamate ⇌ L-valine zwitterion + 2-oxoglutarate  (intracellular)
   Genes: Alfi_1490
   KEGG R01214

9. L-Isoleucine:2-oxoglutarate aminotransferase, EC 2.6.1.42, 2.6.1.67
   2-oxoglutarate + L-isoleucine zwitterion ⇌ (S)-3-methyl-2-oxovalerate + L-glutamate  (intracellular)
   Genes: Alfi_1490
   KEGG R02199

10. (R)-2,3-Dihydroxy-3-methylpentanoate hydro-lyase, EC 4.2.1.9
   H2O + (S)-3-methyl-2-oxovalerate ⇌ (2R,3R)-2,3-dihydroxy-3-methylpentanoate  (intracellular)
   Genes: Alfi_1457
   KEGG R05070

11. (R)-2,3-Dihydroxy-3-methylpentanoate:NADP+ oxidoreductase (isomerizing), EC 1.1.1.86
   H(+) + (R)-3-hydroxy-3-methyl-2-oxopentanoate + NADPH ⇌ (2R,3R)-2,3-dihydroxy-3-methylpentanoate + NADP(+)  (intracellular)
   Genes: Alfi_1460
   KEGG R05068

12. (R)-2,3-Dihydroxy-3-methylbutanoate:NADP+ oxidoreductase (isomerizing), EC 1.1.1.86
   H(+) + 3-hydroxy-3-methyl-2-oxobutanoate + NADPH ⇌ NADP(+) + 2,3-dihydroxy-3-methylbutanoate  (intracellular)
   Genes: Alfi_1460
   KEGG R04440

13. 2,3-Dihydroxy-3-methylbutanoate hydro-lyase, EC 4.2.1.9
   2,3-dihydroxy-3-methylbutanoate ⇌ H2O + 3-methyl-2-oxobutanoate  (intracellular)
   Genes: Alfi_1457
   KEGG R01209, R04441

14. acetyl-CoA:3-methyl-2-oxobutanoate C-acetyltransferase (thioester-hydrolysing, carboxymethyl-forming), EC 2.3.3.13, 4.1.3.12
   H2O + acetyl-CoA(4-) + 3-methyl-2-oxobutanoate ⇌ H(+) + CoA + (2S)-2-isopropylmalate(2-)  (intracellular)
   Genes: Alfi_1450
   KEGG R01213

15. L-Valine:pyruvate aminotransferase, EC 2.6.1.66
   3-methyl-2-oxobutanoate + L-alanine zwitterion ⇌ L-valine zwitterion + pyruvate  (intracellular)
   Genes: Alfi_1490
   KEGG R01215

16. R07399, EC 2.3.1.182
   H2O + acetyl-CoA(4-) + pyruvate ⇌ H(+) + CoA + D-citramalate(2-)  (intracellular)
   Genes: Alfi_1453
   KEGG R07399

17. (R)-2-Methylmalate hydro-lyase, EC 4.2.1.35
   H2O + citraconate(2-) ⇌ D-citramalate(2-)  (intracellular)
   Genes: Alfi_1451 or Alfi_1452
   KEGG R03896

18. pyruvate:2-oxobutanoate acetaldehydetransferase (decarboxylating), EC 2.2.1.6, 4.1.3.18
   H(+) + 2-oxobutanoate + pyruvate ⇌ (S)-2-hydroxy-2-ethyl-3-oxobutanoate + CO(2)  (intracellular)
   Genes: Alfi_1458 or Alfi_1459
   KEGG R08648

19. (S)-2-Aceto-2-hydroxybutanoate:NADP+ oxidoreductase (isomerizing), EC 1.1.1.86, 5.4.99.3
   (S)-2-hydroxy-2-ethyl-3-oxobutanoate ⇌ (R)-3-hydroxy-3-methyl-2-oxopentanoate  (intracellular)
   Genes: Alfi_1460
   KEGG R05069

20. pyruvate:pyruvate acetaldehydetransferase (decarboxylating), EC 2.2.1.6, 4.1.3.18
   H(+) + 2 pyruvate ⇌ CO(2) + 2-acetyllactate  (intracellular)
   Genes: Alfi_1458 or Alfi_1459
   KEGG R00006, R00226

21. 2-Acetolactate methylmutase, EC 1.1.1.86, 5.4.99.3
   3-hydroxy-3-methyl-2-oxobutanoate ⇌ 2-acetyllactate  (intracellular)
   Genes: Alfi_1460
   KEGG R03052, R05071

22. R01652, EC 1.1.1.85
   H(+) + (2S)-2-isopropyl-3-oxosuccinate(2-) ⇌ CO(2) + 4-methyl-2-oxopentanoate  (intracellular)
   Genes: Alfi_1454
   KEGG R01652

23. L-Valine:NAD+ oxidoreductase(deaminating), EC 1.4.1.23, 1.4.1.9
   H(+) + NADH(2-) + NH4(+) + 3-methyl-2-oxobutanoate ⇌ L-valine zwitterion + H2O + NAD(+)  (intracellular)
   Genes: Alfi_1490
   KEGG R01434

24. L-Isoleucine:NAD+ oxidoreductase(deaminating), EC 1.4.1.9
   H2O + L-isoleucine zwitterion + NAD(+) ⇌ H(+) + NADH(2-) + NH4(+) + (S)-3-methyl-2-oxovalerate  (intracellular)
   Genes: Alfi_1490
   KEGG R02196

Subsystem: Valine, leucine and isoleucine biosynthesis